# 2-Oxocarboxylic acid metabolism - Mycolicibacterium holsaticum
KEGG pathway mhol01210
Organism: Mycolicibacterium holsaticum (Prokaryotes > Bacteria > Actinomycetota > Mycolicibacterium)
Projected from a reference pathway through KEGG orthologs, so not all of it need apply to this organism.
Only part of this genome's gene assignments is listed here.
Class: Pathway map

2-Oxocarboxylic acids, also called 2-oxo acids and alpha-keto acids, are the most elementary set of metabolites that includes pyruvate (2-oxopropanoate), 2-oxobutanoate, oxaloacetate (2-oxosuccinate) and 2-oxoglutarate. This diagram illustrates the architecture of chain extension and modification reaction modules for 2-oxocarboxylic acids. The chain extension module RM001 is a tricarboxylic pathway where acetyl-CoA derived carbon is used to extend the chain length by one. The chain modification modules RM002 (including RM032) and RM033, together with a reductive amination step (RC00006 or RC00036), generate basic and branched-chain amino acids, respectively. The modification module RM030 is used in the biosynthesis of glucosinolates, a class of plant secondary metabolites, for conversion to oxime followed by addition of thio-glucose moiety. Furthermore, the chain extension from 2-oxoadipate to 2-oxosuberate is followed by coenzyme B biosynthesis in methonogenic archaea.

Valine/isoleucine biosynthesis, pyruvate => valine / 2-oxobutanoate => isoleucine (module M00019, complete in this genome)
Step 1: Pyruvate => (S)-2-Acetolactate. (S)-2-Acetolactate + CO2 <=> 2 Pyruvate (R00226, EC 2.2.1.6). Catalysed by acetolactate synthase I/II/III large subunit: K3U96_17265; acetolactate synthase I/III small subunit: ilvN (K3U96_17260).
Step 2: (S)-2-Acetolactate <=> 3-Hydroxy-3-methyl-2-oxobutanoic acid (R05071, EC 1.1.1.86). Catalysed by ketol-acid reductoisomerase: ilvC (K3U96_17255).
Step 3: 3-Hydroxy-3-methyl-2-oxobutanoic acid => (R)-2,3-Dihydroxy-3-methylbutanoate. (R)-2,3-Dihydroxy-3-methylbutanoate + NADP+ <=> 3-Hydroxy-3-methyl-2-oxobutanoic acid + NADPH + H+ (R04440, EC 1.1.1.86). Catalysed by ketol-acid reductoisomerase: ilvC.
* Alternative to steps 2-3: (S)-2-Acetolactate => (R)-2,3-Dihydroxy-3-methylbutanoate. (R)-2,3-Dihydroxy-3-methylbutanoate + NADP+ <=> (S)-2-Acetolactate + NADPH + H+ (R04439, EC 1.1.1.86). Catalysed by ketol-acid reductoisomerase: ilvC.
Step 4: (R)-2,3-Dihydroxy-3-methylbutanoate => 3-Methyl-2-oxobutanoic acid. (R)-2,3-Dihydroxy-3-methylbutanoate <=> 3-Methyl-2-oxobutanoic acid + H2O (R04441, EC 4.2.1.9). Catalysed by dihydroxy-acid dehydratase: ilvD (K3U96_25615).
Step 5: 3-Methyl-2-oxobutanoic acid <=> L-Valine. Reaction R01214.
Step 6: New starting compound: 2-Oxobutanoate => (S)-2-Aceto-2-hydroxybutanoate. Pyruvate + 2-Oxobutanoate <=> (S)-2-Aceto-2-hydroxybutanoate + CO2 (R08648, EC 2.2.1.6). Catalysed by acetolactate synthase I/II/III large subunit: K3U96_17265; acetolactate synthase I/III small subunit: ilvN.
Step 7: (S)-2-Aceto-2-hydroxybutanoate <=> (R)-3-Hydroxy-3-methyl-2-oxopentanoate (R05069, EC 1.1.1.86). Catalysed by ketol-acid reductoisomerase: ilvC.
Step 8: (R)-3-Hydroxy-3-methyl-2-oxopentanoate => (R)-2,3-Dihydroxy-3-methylpentanoate. (R)-2,3-Dihydroxy-3-methylpentanoate + NADP+ <=> (R)-3-Hydroxy-3-methyl-2-oxopentanoate + NADPH + H+ (R05068, EC 1.1.1.86). Catalysed by ketol-acid reductoisomerase: ilvC.
Step 9: (R)-2,3-Dihydroxy-3-methylpentanoate => (S)-3-Methyl-2-oxopentanoic acid. (R)-2,3-Dihydroxy-3-methylpentanoate <=> (S)-3-Methyl-2-oxopentanoic acid + H2O (R05070, EC 4.2.1.9). Catalysed by dihydroxy-acid dehydratase: ilvD.
Step 10: (S)-3-Methyl-2-oxopentanoic acid <=> L-Isoleucine. Reaction R02199.

Ornithine biosynthesis, glutamate => ornithine (module M00028, complete in this genome)
Step 1: L-Glutamate => N-Acetyl-L-glutamate. Acetyl-CoA + L-Glutamate <=> CoA + N-Acetyl-L-glutamate (R00259, EC 2.3.1.1). Catalysed by glutamate N-acetyltransferase / amino-acid N-acetyltransferase: argJ (K3U96_13390).
Step 2: N-Acetyl-L-glutamate => N-Acetyl-L-glutamate 5-phosphate. ATP + N-Acetyl-L-glutamate <=> ADP + N-Acetyl-L-glutamate 5-phosphate (R02649, EC 2.7.2.8). Catalysed by acetylglutamate kinase: argB (K3U96_13385).
Step 3: N-Acetyl-L-glutamate 5-phosphate => N-Acetyl-L-glutamate 5-semialdehyde. N-Acetyl-L-glutamate 5-semialdehyde + Orthophosphate + NADP+ <=> N-Acetyl-L-glutamate 5-phosphate + NADPH + H+ (R03443, EC 1.2.1.38). Catalysed by N-acetyl-gamma-glutamyl-phosphate reductase: argC (K3U96_13395).
Step 4: N-Acetyl-L-glutamate 5-semialdehyde => N-Acetylornithine. N-Acetylornithine + 2-Oxoglutarate <=> N-Acetyl-L-glutamate 5-semialdehyde + L-Glutamate (R02283, EC 2.6.1.11). Catalysed by acetylornithine/N-succinyldiaminopimelate aminotransferase: K3U96_13380.
Step 5: N-Acetylornithine => L-Ornithine. N-Acetylornithine + L-Glutamate <=> L-Ornithine + N-Acetyl-L-glutamate (R02282, EC 2.3.1.35). Catalysed by glutamate N-acetyltransferase / amino-acid N-acetyltransferase: argJ.

Leucine biosynthesis, 2-oxoisovalerate => 2-oxoisocaproate (module M00432, complete in this genome)
Step 1: 3-Methyl-2-oxobutanoic acid + Acetyl-CoA => alpha-Isopropylmalate. alpha-Isopropylmalate + CoA <=> Acetyl-CoA + 3-Methyl-2-oxobutanoic acid + H2O (R01213, EC 2.3.3.13). Catalysed by 2-isopropylmalate synthase: leuA (K3U96_02150).
Step 2: alpha-Isopropylmalate => (2R,3S)-3-Isopropylmalate. alpha-Isopropylmalate <=> 2-Isopropylmaleate + H2O (R03968, EC 4.2.1.33). Catalysed by 3-isopropylmalate/(R)-2-methylmalate dehydratase large subunit: leuC (K3U96_17205); 3-isopropylmalate/(R)-2-methylmalate dehydratase small subunit: leuD (K3U96_17200). Then: (2R,3S)-3-Isopropylmalate <=> 2-Isopropylmaleate + H2O (R04001, EC 4.2.1.33). Catalysed by 3-isopropylmalate/(R)-2-methylmalate dehydratase large subunit: leuC; 3-isopropylmalate/(R)-2-methylmalate dehydratase small subunit: leuD.
Step 3: (2R,3S)-3-Isopropylmalate => 4-Methyl-2-oxopentanoate. Reaction R04426 then R01652.

Further reactions
* (R)-2-Methylmalate => 2-Methylmaleate. (R)-2-Methylmalate <=> 2-Methylmaleate + H2O (R03896, EC 4.2.1.35). Catalysed by 3-isopropylmalate/(R)-2-methylmalate dehydratase large subunit: leuC; 3-isopropylmalate/(R)-2-methylmalate dehydratase small subunit: leuD.
* 2-Methylmaleate => D-erythro-3-Methylmalate. 2-Methylmaleate + H2O <=> D-erythro-3-Methylmalate (R03898, EC 4.2.1.35). Catalysed by 3-isopropylmalate/(R)-2-methylmalate dehydratase large subunit: leuC; 3-isopropylmalate/(R)-2-methylmalate dehydratase small subunit: leuD.
* L-Aspartate 4-semialdehyde => L-2,4-Diaminobutanoate. L-Glutamate + L-Aspartate 4-semialdehyde <=> 2-Oxoglutarate + L-2,4-Diaminobutanoate (R06977, EC 2.6.1.76). Catalysed by diaminobutyrate-2-oxoglutarate transaminase: ectB (K3U96_24245).
* 2-Oxoglutarate <=> L-Glutamate. L-Alanine + 2-Oxoglutarate <=> Pyruvate + L-Glutamate (R00258, EC 2.6.1.2). Catalysed by alanine-synthesizing transaminase: K3U96_24305.
* 2-Oxoglutarate => Succinyl-CoA. 2 Reduced ferredoxin + Succinyl-CoA + CO2 + 2 H+ <=> 2 Oxidized ferredoxin + 2-Oxoglutarate + CoA (R01197, EC 1.2.7.11, 1.2.7.3). Catalysed by 2-oxoglutarate/2-oxoacid ferredoxin oxidoreductase subunit alpha: K3U96_09320; 2-oxoglutarate/2-oxoacid ferredoxin oxidoreductase subunit beta: K3U96_09325.
* 2-Oxoglutarate => Succinyl-CoA. 2-Oxoglutarate + CoA + NAD+ <=> Succinyl-CoA + CO2 + NADH + H+ (R08549, EC 1.2.1.105). Catalysed by dihydrolipoyl dehydrogenase: lpdA (K3U96_02380), lpdA (K3U96_19050), lpdA (K3U96_23285).
* 2-Oxoadipate => Glutaryl-CoA. 2-Oxoadipate + CoA + NAD+ <=> Glutaryl-CoA + CO2 + NADH + H+ (R01933, EC 1.2.1.-). Catalysed by dihydrolipoyl dehydrogenase: lpdA.
* Pyruvate => Acetyl-CoA. Pyruvate + CoA + NAD+ <=> Acetyl-CoA + CO2 + NADH + H+ (R00209, EC 1.2.1.104). Catalysed by pyruvate dehydrogenase E1 component: aceE (K3U96_10670); dihydrolipoyl dehydrogenase: lpdA; pyruvate dehydrogenase E2 component (dihydrolipoyllysine-residue acetyltransferase): sucB (K3U96_10965).
* Pyruvate => Acetyl-CoA. 2 Reduced ferredoxin + Acetyl-CoA + CO2 + 2 H+ <=> 2 Oxidized ferredoxin + Pyruvate + CoA (R01196, EC 1.2.7.11). Catalysed by 2-oxoglutarate/2-oxoacid ferredoxin oxidoreductase subunit alpha: K3U96_09320; 2-oxoglutarate/2-oxoacid ferredoxin oxidoreductase subunit beta: K3U96_09325.
* 3-Methyl-2-oxobutanoic acid => 2-Methylpropanoyl-CoA. 3-Methyl-2-oxobutanoic acid + CoA + NAD+ <=> 2-Methylpropanoyl-CoA + CO2 + NADH + H+ (R01210, EC 1.2.1.25). Catalysed by 2-oxoisovalerate dehydrogenase E1 component subunit alpha: pdhA (K3U96_08980); dihydrolipoyl dehydrogenase: lpdA; 2-oxoisovalerate dehydrogenase E2 component (dihydrolipoyl transacylase): K3U96_08990, K3U96_19040.
* (S)-3-Methyl-2-oxopentanoic acid => (S)-2-Methylbutanoyl-CoA. (S)-3-Methyl-2-oxopentanoic acid + CoA + NAD+ <=> (S)-2-Methylbutanoyl-CoA + CO2 + NADH + H+ (R03171, EC 1.2.1.25). Catalysed by 2-oxoisovalerate dehydrogenase E1 component subunit alpha: pdhA; dihydrolipoyl dehydrogenase: lpdA; 2-oxoisovalerate dehydrogenase E2 component (dihydrolipoyl transacylase): K3U96_08990, K3U96_19040.
* alpha-Isopropylmalate => (2R,3S)-3-Isopropylmalate. (2R,3S)-3-Isopropylmalate <=> alpha-Isopropylmalate (R10170, EC 4.2.1.33). Catalysed by 3-isopropylmalate/(R)-2-methylmalate dehydratase large subunit: leuC; 3-isopropylmalate/(R)-2-methylmalate dehydratase small subunit: leuD.
* 4-Methyl-2-oxopentanoate => 3-Methylbutanoyl-CoA. 4-Methyl-2-oxopentanoate + CoA + NAD+ <=> 3-Methylbutanoyl-CoA + CO2 + NADH + H+ (R01651, EC 1.2.1.25). Catalysed by 2-oxoisovalerate dehydrogenase E1 component subunit alpha: pdhA; dihydrolipoyl dehydrogenase: lpdA; 2-oxoisovalerate dehydrogenase E2 component (dihydrolipoyl transacylase): K3U96_08990, K3U96_19040.
* 2-(2'-Methylthio)ethylmalic acid <=> 3-(2'-Methylthio)ethylmalic acid (R08620, EC 4.2.1.170). Catalysed by 3-isopropylmalate/(R)-2-methylmalate dehydratase large subunit: leuC.
* 2-(3'-Methylthio)propylmalic acid <=> 3-(3'-Methylthio)propylmalic acid (R08624, EC 4.2.1.170). Catalysed by 3-isopropylmalate/(R)-2-methylmalate dehydratase large subunit: leuC.
* 2-(4'-Methylthio)butylmalic acid <=> 3-(4'-Methylthio)butylmalic acid (R08628, EC 4.2.1.170). Catalysed by 3-isopropylmalate/(R)-2-methylmalate dehydratase large subunit: leuC.
* 2-(5'-Methylthio)pentylmalic acid <=> 3-(5'-Methylthio)pentylmalic acid (R08634, EC 4.2.1.170). Catalysed by 3-isopropylmalate/(R)-2-methylmalate dehydratase large subunit: leuC.
* 2-(6'-Methylthio)hexylmalic acid <=> 3-(6'-Methylthio)hexylmalic acid (R08641, EC 4.2.1.170). Catalysed by 3-isopropylmalate/(R)-2-methylmalate dehydratase large subunit: leuC.
* 2-(7'-Methylthio)heptylmalic acid <=> 3-(7'-Methylthio)heptylmalic acid (R08645, EC 4.2.1.170). Catalysed by 3-isopropylmalate/(R)-2-methylmalate dehydratase large subunit: leuC.

Modules complete in this genome
* Valine/isoleucine biosynthesis, pyruvate => valine / 2-oxobutanoate => isoleucine (M00019)
* Ornithine biosynthesis, glutamate => ornithine (M00028)
* Ectoine biosynthesis, aspartate => ectoine (M00033)
* Citrate cycle, second carbon oxidation, 2-oxoglutarate => oxaloacetate (M00011)
* Leucine biosynthesis, 2-oxoisovalerate => 2-oxoisocaproate (M00432)
* Pyruvate oxidation, pyruvate => acetyl-CoA (M00307)
